Reactions with no subsystem in Lactobacillus delbrueckii subsp. jakobsenii (part 2 of 2)
Subsystem of Lactobacillus delbrueckii subsp. jakobsenii ZN7a-9 = DSM 26046 (Tjmoutinho/Lactobacillus), a genome-scale metabolic model of Lactobacillus delbrueckii subsp. jakobsenii. It holds 265 reactions and 183 genes.

reaction | equation | compartment | EC | gene rule | PMID
6-methyl-octanoyl-ACP:malonyl-[acyl-carrier-protein] C-acyltransferase (decarboxylating) | Malonyl-acyl-carrierprotein- + 6-methyl-octanoyl-ACP => CO2 + ACP + 8-methyl-3-oxo-decanoyl-ACP | cytosol | 2.3.1.0 | 1217420_._6_._peg_._1166 and 1217420_._6_._peg_._1170 | -
8-methyl-3-oxo-decanoyl-ACP:NADP+ oxidoreductase | NADPH + H+ + 8-methyl-3-oxo-decanoyl-ACP => NADP + 8-methyl-3-hydroxy-decanoyl-ACP | cytosol | 1.1.1.0 | - | -
8-methyl-3-hydroxy-decanoyl-ACP hydro-lyase | 8-methyl-3-hydroxy-decanoyl-ACP => H2O + 8-methyl-trans-dec-2-enoyl-ACP | cytosol | 4.2.1.0 | - | -
8-methyl-trans-dec-2-enoyl-ACP:NAD+ oxidoreductase (A-specific) | NADH + H+ + 8-methyl-trans-dec-2-enoyl-ACP => NAD + 8-methyl-decanoyl-ACP | cytosol | 1.3.1.0 | 1217420_._6_._peg_._1176 | -
8-methyl-decanoyl-ACP:malonyl-[acyl-carrier-protein] C-acyltransferase (decarboxylating) | Malonyl-acyl-carrierprotein- + 8-methyl-decanoyl-ACP => CO2 + ACP + 10-methyl-3-oxo-dodecanoyl-ACP | cytosol | 2.3.1.0 | 1217420_._6_._peg_._1166 and 1217420_._6_._peg_._1170 | -
10-methyl-3-oxo-dodecanoyl-ACP:NADP+ oxidoreductase | NADPH + H+ + 10-methyl-3-oxo-dodecanoyl-ACP => NADP + 10-methyl-3-hydroxy-dodecanoyl-ACP | cytosol | 1.1.1.0 | - | -
10-methyl-3-hydroxy-dodecanoyl-ACP hydro-lyase | 10-methyl-3-hydroxy-dodecanoyl-ACP => H2O + 10-methyl-trans-dodec-2-enoyl-ACP | cytosol | 4.2.1.0 | - | -
10-methyl-trans-dodec-2-enoyl-ACP:NAD+ oxidoreductase (A-specific) | NADH + H+ + 10-methyl-trans-dodec-2-enoyl-ACP => NAD + 10-methyl-dodecanoyl-ACP | cytosol | 1.3.1.0 | 1217420_._6_._peg_._1176 | -
10-methyl-dodecanoyl-ACP:malonyl-[acyl-carrier-protein] C-acyltransferase (decarboxylating) | Malonyl-acyl-carrierprotein- + 10-methyl-dodecanoyl-ACP => CO2 + ACP + 12-methyl-3-oxo-tetra-decanoyl-ACP | cytosol | 2.3.1.0 | 1217420_._6_._peg_._1166 and 1217420_._6_._peg_._1170 | -
12-methyl-3-oxo-tetra-decanoyl-ACP:NADP+ oxidoreductase | NADPH + H+ + 12-methyl-3-oxo-tetra-decanoyl-ACP => NADP + 12-methyl-3-hydroxy-tetra-decanoyl-ACP | cytosol | 1.1.1.0 | - | -
12-methyl-3-hydroxy-tetra-decanoyl-ACP hydro-lyase | 12-methyl-3-hydroxy-tetra-decanoyl-ACP => H2O + 12-methyl-trans-tetra-dec-2-enoyl-ACP | cytosol | 4.2.1.0 | - | -
12-methyl-trans-tetra-dec-2-enoyl-ACP:NAD+ oxidoreductase (A-specific) | NADH + H+ + 12-methyl-trans-tetra-dec-2-enoyl-ACP => NAD + 12-methyl-tetra-decanoyl-ACP | cytosol | 1.3.1.0 | 1217420_._6_._peg_._1176 | -
12-methyl-tetra-decanoyl-ACP:malonyl-[acyl-carrier-protein] C-acyltransferase (decarboxylating) | Malonyl-acyl-carrierprotein- + 12-methyl-tetra-decanoyl-ACP => CO2 + ACP + 14-methyl-3-oxo-hexa-decanoyl-ACP | cytosol | 2.3.1.0 | 1217420_._6_._peg_._1166 and 1217420_._6_._peg_._1170 | -
14-methyl-3-oxo-hexa-decanoyl-ACP:NADP+ oxidoreductase | NADPH + H+ + 14-methyl-3-oxo-hexa-decanoyl-ACP => NADP + 14-methyl-3-hydroxy-hexa-decanoyl-ACP | cytosol | 1.1.1.0 | - | -
14-methyl-3-hydroxy-hexa-decanoyl-ACP hydro-lyase | 14-methyl-3-hydroxy-hexa-decanoyl-ACP => H2O + 14-methyl-trans-hexa-dec-2-enoyl-ACP | cytosol | 4.2.1.0 | - | -
14-methyl-trans-hexa-dec-2-enoyl-ACP:NAD+ oxidoreductase (A-specific) | NADH + H+ + 14-methyl-trans-hexa-dec-2-enoyl-ACP => NAD + 14-methyl-hexa-decanoyl-ACP | cytosol | 1.3.1.0 | 1217420_._6_._peg_._1176 | -
DNA replication | => DNA replication | cytosol | - | (1217420_._6_._peg_._1124 or 1217420_._6_._peg_._1778) and 1217420_._6_._peg_._1051 and 1217420_._6_._peg_._1106 and 1217420_._6_._peg_._1116 and 1217420_._6_._peg_._1117 and 1217420_._6_._peg_._1214 and 1217420_._6_._peg_._1215 and 1217420_._6_._peg_._1451 and 1217420_._6_._peg_._1542 and 1217420_._6_._peg_._1566 and 1217420_._6_._peg_._1663 and 1217420_._6_._peg_._1760 and 1217420_._6_._peg_._1766 and 1217420_._6_._peg_._385 and 1217420_._6_._peg_._386 and 1217420_._6_._peg_._389 and 1217420_._6_._peg_._390 and 1217420_._6_._peg_._392 and 1217420_._6_._peg_._775 | -
ATP:guanidinoethyyl-methyl-phosphate phosphotransferase | ATP + Guanidinoethyl methyl phosphate <=> ADP + H+ + N'-Phosphoguanidinoethyl methyl phosphate | cytosol | 2.7.3.7 | 1217420_._6_._peg_._822 | -
ATP:D-ribose-5-phosphate 1-phosphotransferase | ATP + H+ + ribose-5-phosphate <=> ADP + Ribose 1,5-bisphosphate | cytosol | 2.7.1.18 | 1217420_._6_._peg_._976 | -
isohexadecanoyl-phosphatidate cytidylyltransferase | CTP + 1,2-diisohexadecanoyl-sn-glycerol 3-phosphate <=> PPi + H+ + CDP-1,2-diisohexadecanoylglycerol | cytosol | 2.7.7.41 | 1217420_._6_._peg_._1506 | -
rxn03463 | CMP-N-acetylneuraminate + GT1a <=> CMP + H+ + GQ1 | cytosol | 2.4.99.8 | 1217420_._6_._peg_._1574 | -
ATP:nucleoside-phosphate phosphotransferase | ATP + Nucleoside phosphate <=> ADP + NDP | cytosol | 2.7.4.4 | 1217420_._6_._peg_._1568 | -
CDP-diacylglycerol synthetase (n-C14:1) | CTP + 1,2-ditetradec-7-enoyl-sn-glycerol 3-phosphate <=> PPi + H+ + CDP-1,2-ditetradec-7-enoylglycerol | cytosol | 2.7.7.41 | 1217420_._6_._peg_._1506 | -
O3-acetyl-L-serine:thiosulfate 2-amino-2-carboxyethyltransferase (reducing, L-cysteine-forming) | H2S2O3 + O-Acetyl-L-serine + trdrd => Acetate + H+ + Sulfite + L-Cysteine + trdox | cytosol | 2.5.1.47, 2.5.1.49 | 1217420_._6_._peg_._1620 | -
rxn03185 | CMP-N-acetylneuraminate + GD1a <=> CMP + H+ + GT1b | cytosol | 2.4.99.8 | 1217420_._6_._peg_._1574 | -
rxn02687 | NAD + (R)-Mandelate <=> NADH + H+ + Benzoylformate | cytosol | 1.1.1.379, 1.2.1.- | 1217420_._6_._peg_._1514 | -
ATP:sedoheptulose 1-phosphotransferase | ATP + Volemulose <=> ADP + Sedoheptulose 1-phosphate | cytosol | 2.7.1.3 | 1217420_._6_._peg_._100 | -
reduced-riboflavin:NAD+ oxidoreductase | NADH + 2 H+ + Riboflavin <=> NAD + Reduced riboflavin | cytosol | 1.5.1.30, 1.5.1.41 | 1217420_._6_._peg_._1577 | -
NAD kinase (dTTP) | NAD + TTP <=> NADP + H+ + dTDP | cytosol | 2.7.1.23 | 1217420_._6_._peg_._874 | -
methionyl aminopeptidase | H2O + gly-pro-L => Glycine + L-Proline | cytosol | - | 1217420_._6_._peg_._849 or (1217420_._6_._peg_._1582 or 1217420_._6_._peg_._1583) | -
isotetradecanoyl-phosphatidate cytidylyltransferase | CTP + 1,2-diisotetradecanoyl-sn-glycerol 3-phosphate <=> PPi + H+ + CDP-1,2-diisotetradecanoylglycerol | cytosol | 2.7.7.41 | 1217420_._6_._peg_._1506 | -
lactate oxidation | L-Lactate + Ubiquinone-8 => Pyruvate + Ubiquinol-8 | cytosol | 1.1.2.3 | 1217420_._6_._peg_._455 or 1217420_._6_._peg_._486 | -
Biuret amidohydrolase | H2O + H+ + Biuret <=> CO2 + NH3 + Urea | cytosol | 3.5.1.84 | 1217420_._6_._peg_._1042 or 1217420_._6_._peg_._470 | -
14-methyl-trans-pentadec-2-enoyl-ACP:NAD+ oxidoreductase (A-specific) | NADH + H+ + 14-methyl-trans-pentadec-2-enoyl-ACP => NAD + 14-methyl-pentadecanoyl-ACP | cytosol | 1.3.1.0 | 1217420_._6_._peg_._1176 | -
Undecaprenyl-diphospho-N-acetylmuramoyl-(N-acetylglucosamine)- | ATP + NH3 + Undecaprenyl-diphospho-N-acetylmuramoyl-(N-acetylglucosamine)-L-alanyl-D-glutamyl-L-lysyl-D-alanyl-D-alanine => ADP + Phosphate + H+ + Undecaprenyl-diphospho-N-acetylmuramoyl-(N-acetylglucosamine)-L-alanyl-D-glutaminyl-L-lysyl-D-alanyl-D-alanine | cytosol | 6.3.1.2 | 1217420_._6_._peg_._1628 | -
10-methyl-trans-undec-2-enoyl-ACP:NAD+ oxidoreductase (A-specific) | NADH + H+ + 10-methyl-trans-undec-2-enoyl-ACP => NAD + 10-methyl-undecanoyl-ACP | cytosol | 1.3.1.0 | 1217420_._6_._peg_._1176 | -
10-methyl-undecanoyl-ACP:malonyl-[acyl-carrier-protein] C-acyltransferase (decarboxylating) | Malonyl-acyl-carrierprotein- + 10-methyl-undecanoyl-ACP => CO2 + ACP + 12-methyl-3-oxo-tridecanoyl-ACP | cytosol | 2.3.1.0 | 1217420_._6_._peg_._1166 and 1217420_._6_._peg_._1170 | -
6-methyl-trans-hept-2-enoyl-ACP:NAD+ oxidoreductase (A-specific) | NADH + H+ + 6-methyl-trans-hept-2-enoyl-ACP => NAD + 6-methyl-heptanoyl-ACP | cytosol | 1.3.1.0 | 1217420_._6_._peg_._1176 | -
6-methyl-heptanoyl-ACP:malonyl-[acyl-carrier-protein] C-acyltransferase (decarboxylating) | Malonyl-acyl-carrierprotein- + 6-methyl-heptanoyl-ACP => CO2 + ACP + 8-methyl-3-oxo-nonanoyl-ACP | cytosol | 2.3.1.0 | 1217420_._6_._peg_._1166 and 1217420_._6_._peg_._1170 | -
guanylate kinase (GMP:dATP) | H+ + dATP + GMP <=> GDP + dADP | cytosol | - | 1217420_._6_._peg_._1568 | -
rxn03282 | NAD + 5beta-Cholestane-3alpha,7alpha,26-triol <=> NADH + H+ + 3alpha,7alpha-Dihydroxy-5beta-cholestan-26-al | cytosol | 1.1.1.1 | 1217420_._6_._peg_._1182 or 1217420_._6_._peg_._1278 or 1217420_._6_._peg_._1815 | -
Isomaltose 6-alpha-D-glucanohydrolase | H2O + Brachiose => 2 D-Glucose | cytosol | 3.2.1.10 | 1217420_._6_._peg_._543 | -
Maltodextrin glucosidase (maltopentaose) | H2O + Maltopentaose <=> D-Glucose + Maltotetraose | cytosol | - | 1217420_._6_._peg_._543 | -
Maltodextrin glucosidase (maltohexaose) | H2O + Maltohexaose <=> D-Glucose + Maltopentaose | cytosol | - | 1217420_._6_._peg_._543 | -
Maltodextrin glucosidase (maltotetraose) | H2O + Maltotetraose <=> D-Glucose + Amylotriose | cytosol | - | 1217420_._6_._peg_._543 | -
D-glucose aldose-ketose-isomerase | D-Glucose <=> D-Fructose | cytosol | 5.3.1.5 | 1217420_._6_._peg_._968 | -
ATP:D-fructose 6-phosphotransferase | ATP + D-Fructose <=> ADP + H+ + D-fructose-6-phosphate | cytosol | 2.7.1.1, 2.7.1.4 | 1217420_._6_._peg_._429 | -
ITP:D-fructose-6-phosphate 1-phosphotransferase | ITP + D-fructose-6-phosphate <=> H+ + IDP + D-fructose-1,6-bisphosphate | cytosol | 2.7.1.11 | 1217420_._6_._peg_._358 or 1217420_._6_._peg_._359 | -
UTP:D-fructose-6-phosphate 1-phosphotransferase | UTP + D-fructose-6-phosphate <=> UDP + H+ + D-fructose-1,6-bisphosphate | cytosol | 2.7.1.11 | 1217420_._6_._peg_._358 or 1217420_._6_._peg_._359 | -
ADP:D-fructose-6-phosphate 1-phosphotransferase | ADP + D-fructose-6-phosphate <=> AMP + 2 H+ + D-fructose-1,6-bisphosphate | cytosol | 2.7.1.146 | 1217420_._6_._peg_._826 | -
CTP:D-fructose-6-phosphate 1-phosphotransferase | CTP + D-fructose-6-phosphate <=> H+ + CDP + D-fructose-1,6-bisphosphate | cytosol | 2.7.1.11 | 1217420_._6_._peg_._358 or 1217420_._6_._peg_._359 | -
D-mannose-6-phosphate aldose-ketose-isomerase | D-mannose-6-phosphate <=> D-fructose-6-phosphate | cytosol | 5.3.1.8 | 1217420_._6_._peg_._428 | -
D-glucose-6-phosphate aldose-ketose-isomerase | D-glucose-6-phosphate <=> D-fructose-6-phosphate | cytosol | 5.3.1.9 | 1217420_._6_._peg_._968 | -
beta-D-fructose-2,6-bisphosphate 2-phosphohydrolase | H2O + D-Fructose 2,6-bisphosphate <=> Phosphate + 2 H+ + D-fructose-6-phosphate | cytosol | 3.1.3.46 | 1217420_._6_._peg_._1529 or 1217420_._6_._peg_._1530 or 1217420_._6_._peg_._1532 | -
Maltodextrin glucosidase (maltoheptaose) | H2O + Maltoheptaose <=> D-Glucose + Maltohexaose | cytosol | - | 1217420_._6_._peg_._543 | -
RNA transcription | => RNA transcription | cytosol | - | (1217420_._6_._peg_._1425 or 1217420_._6_._peg_._1426 or 1217420_._6_._peg_._1427) and 1217420_._6_._peg_._1501 and 1217420_._6_._peg_._1543 and 1217420_._6_._peg_._383 and 1217420_._6_._peg_._498 and 1217420_._6_._peg_._499 and 1217420_._6_._peg_._702 and 1217420_._6_._peg_._703 and 1217420_._6_._peg_._737 | -
CDP-diacylglycerol synthetase (n-C12:0) | CTP + 1,2-didodecanoyl-sn-glycerol 3-phosphate <=> PPi + H+ + CDP-1,2-didodecanoylglycerol | cytosol | 2.7.7.41 | 1217420_._6_._peg_._1506 | -
alpha-D-Hexose 1-phosphate 1,6-phosphomutase | alpha-D-Hexose 1-phosphate <=> alpha-D-Hexose 6-phosphate | cytosol | 5.4.2.2 | 1217420_._6_._peg_._546 | -
aminopeptidase | H2O + Ala-Leu => L-Alanine + L-Leucine | cytosol | 3.4.13.18 | 1217420_._6_._peg_._849 or (1217420_._6_._peg_._1582 or 1217420_._6_._peg_._1583) | -
isotetradecanoyl-lipoteichoic acid synthesis (n=24), linked, unsubstituted | 24 CDPglycerol + Diglucosyl-1,2 diisotetradecanoylglycerol <=> 24 CMP + 24 H+ + Isotetradecanoyllipoteichoic acid (n=24), linked, unsubstituted | cytosol | 2.7.8.12 | 1217420_._6_._peg_._761 | -
isotetradecanoyl-lipoteichoic acid synthesis (n=24), unlinked, D-alanine substituted | 24 ATP + 24 D-Alanine + Isotetradecanoyllipoteichoic acid (n=24), linked, unsubstituted => 24 PPi + 24 AMP + 48 H+ + Isotetradecanoyllipoteichoic acid (n=24), linked, D-alanine substituted | cytosol | - | 1217420_._6_._peg_._307 | -
isotetradecanoyl-lipoteichoic acid synthesis (n=24), linked, glucose substituted | 24 UDP-glucose + Isotetradecanoyllipoteichoic acid (n=24), linked, unsubstituted <=> 24 UDP + Isotetradecanoyllipoteichoic acid (n=24), linked, glucose substituted | cytosol | 2.4.1.52 | 1217420_._6_._peg_._764 | -
Secondary_alcohol:NAD+ oxidoreductase | NAD + Secondary alcohol <=> NADH + H+ + Ketone | cytosol | 1.1.1.1 | 1217420_._6_._peg_._1182 or 1217420_._6_._peg_._1278 or 1217420_._6_._peg_._1815 | -
Protein biosynthesis | => Protein biosynthesis | cytosol | - | (1217420_._6_._peg_._1225 or 1217420_._6_._peg_._1402) and (1217420_._6_._peg_._1636 or 1217420_._6_._peg_._1791) and 1217420_._6_._peg_._1000 and 1217420_._6_._peg_._1006 and 1217420_._6_._peg_._1028 and 1217420_._6_._peg_._1052 and 1217420_._6_._peg_._1053 and 1217420_._6_._peg_._1082 and 1217420_._6_._peg_._1096 and 1217420_._6_._peg_._1159 and 1217420_._6_._peg_._1160 and 1217420_._6_._peg_._1429 and 1217420_._6_._peg_._1430 and 1217420_._6_._peg_._1436 and 1217420_._6_._peg_._1511 and 1217420_._6_._peg_._1533 and 1217420_._6_._peg_._1537 and 1217420_._6_._peg_._1555 and 1217420_._6_._peg_._1565 and 1217420_._6_._peg_._1584 and 1217420_._6_._peg_._1585 and 1217420_._6_._peg_._1640 and 1217420_._6_._peg_._1641 and 1217420_._6_._peg_._1654 and 1217420_._6_._peg_._1655 and 1217420_._6_._peg_._1662 and 1217420_._6_._peg_._1714 and 1217420_._6_._peg_._1738 and 1217420_._6_._peg_._1783 and 1217420_._6_._peg_._1787 and 1217420_._6_._peg_._1798 and 1217420_._6_._peg_._1806 and 1217420_._6_._peg_._384 and 1217420_._6_._peg_._391 and 1217420_._6_._peg_._393 and 1217420_._6_._peg_._395 and 1217420_._6_._peg_._589 and 1217420_._6_._peg_._657 and 1217420_._6_._peg_._661 and 1217420_._6_._peg_._675 and 1217420_._6_._peg_._686 and 1217420_._6_._peg_._69 and 1217420_._6_._peg_._692 and 1217420_._6_._peg_._707 and 1217420_._6_._peg_._708 and 1217420_._6_._peg_._710 and 1217420_._6_._peg_._711 and 1217420_._6_._peg_._712 and 1217420_._6_._peg_._713 and 1217420_._6_._peg_._714 and 1217420_._6_._peg_._715 and 1217420_._6_._peg_._716 and 1217420_._6_._peg_._717 and 1217420_._6_._peg_._718 and 1217420_._6_._peg_._719 and 1217420_._6_._peg_._720 and 1217420_._6_._peg_._721 and 1217420_._6_._peg_._722 and 1217420_._6_._peg_._723 and 1217420_._6_._peg_._724 and 1217420_._6_._peg_._725 and 1217420_._6_._peg_._726 and 1217420_._6_._peg_._727 and 1217420_._6_._peg_._728 and 1217420_._6_._peg_._729 and 1217420_._6_._peg_._730 and 1217420_._6_._peg_._734 and 1217420_._6_._peg_._735 and 1217420_._6_._peg_._736 and 1217420_._6_._peg_._738 and 1217420_._6_._peg_._743 and 1217420_._6_._peg_._744 and 1217420_._6_._peg_._778 and 1217420_._6_._peg_._779 and 1217420_._6_._peg_._780 | -
CDP-diacylglycerol synthetase (n-C16:1) | CTP + 1,2-dihexadec-9-enoyl-sn-glycerol 3-phosphate <=> PPi + H+ + CDP-1,2-dihexadec-9-enoylglycerol | cytosol | 2.7.7.41 | 1217420_._6_._peg_._1506 | -
anteisopentadecanoyl-phosphatidate cytidylyltransferase | CTP + 1,2-dianteisopentadecanoyl-sn-glycerol 3-phosphate <=> PPi + H+ + CDP-1,2-dianteisopentadecanoylglycerol | cytosol | 2.7.7.41 | 1217420_._6_._peg_._1506 | -
Maltodextrin glucosidase (dextrin) | 5 H2O + Dextrin => 6 D-Glucose | cytosol | - | 1217420_._6_._peg_._543 | -
UDPglucosamine 4-epimerase | UDP-glucosamine <=> UDP-galactosamine | cytosol | 5.1.3.16 | 1217420_._6_._peg_._1881 or 1217420_._6_._peg_._31 | -
Arbutin 6-phosphate glucohydrolase | H2O + Arbutin-6P <=> D-glucose-6-phosphate + Quinol | cytosol | 3.2.1.86 | 1217420_._6_._peg_._1424 or 1217420_._6_._peg_._623 | -
6-phospho-beta-glucosidase | H2O + Salicin-6P => D-glucose-6-phosphate + Saligenin | cytosol | - | 1217420_._6_._peg_._1424 or 1217420_._6_._peg_._623 | -
ATP:erythritol 4-phosphotransferase | ATP + Phycite <=> ADP + D-Erythritol 4-phosphate | cytosol | 2.7.1.27 | 1217420_._6_._peg_._279 | -
3-Oxooctodecanoyl-ACP:malonyl-[acyl-carrier-protein] C-acyltransferase (decarboxylating) | hexadecanoyl-acp + Malonyl-acyl-carrierprotein- => CO2 + ACP + 3-Oxooctodecanoyl-ACP | cytosol | 2.3.1.0 | 1217420_._6_._peg_._1166 and 1217420_._6_._peg_._1170 | -
rxn04132 | H2O + 5-Hydroxyisourate => CO2 + H+ + (R)-Allantoin | cytosol | - | - | -
anteisopentadecanoyl-lipoteichoic acid synthesis (n=24), linked, unsubstituted | 24 CDPglycerol + Diglucosyl-1,2 dianteisopentadecanoylglycerol <=> 24 CMP + 24 H+ + Anteisopentadecanoyllipoteichoic acid (n=24), linked, unsubstituted | cytosol | 2.7.8.12 | 1217420_._6_._peg_._761 | -
anteisopentadecanoyl-lipoteichoic acid synthesis (n=24), linked, glucose substituted | 24 UDP-glucose + Anteisopentadecanoyllipoteichoic acid (n=24), linked, unsubstituted <=> 24 UDP + Anteisopentadecanoyllipoteichoic acid (n=24), linked, glucose substituted | cytosol | 2.4.1.52 | 1217420_._6_._peg_._764 | -
anteisopentadecanoyl-lipoteichoic acid synthesis (n=24), unlinked, D-alanine substituted | 24 ATP + 24 D-Alanine + Anteisopentadecanoyllipoteichoic acid (n=24), linked, unsubstituted => 24 PPi + 24 AMP + 47 H+ + Anteisopentadecanoyllipoteichoic acid (n=24), linked, D-alanine substituted | cytosol | - | 1217420_._6_._peg_._307 | -
DNA-6-O-methylguanine:protein-L-cysteine S-methyltransferase | Protein L-cysteine + DNA containing 6-O-methylguanine <=> Protein S-methyl-L-cysteine + DNA containing guanine | cytosol | 2.1.1.63 | 1217420_._6_._peg_._578 | -
ATP:protein-L-histidine N(pi)-phosphotransferase | ATP + Protein histidine <=> ADP + H+ + Protein N-pros-phosphohistidine | cytosol | 2.7.13.1 | 1217420_._6_._peg_._962 | -
CDP-diacylglycerol synthetase (n-C18:1) | CTP + 1,2-dioctadec-11-enoyl-sn-glycerol 3-phosphate <=> PPi + H+ + CDP-1,2-dioctadec-11-enoylglycerol | cytosol | 2.7.7.41 | 1217420_._6_._peg_._1506 | -
rxn06750 | CMP-N-acetylneuraminate + GM2 <=> CMP + H+ + GD2 | cytosol | 2.4.99.8 | 1217420_._6_._peg_._1574 | -
CDP-diacylglycerol synthetase (n-C16:0) | CTP + 1,2-dihexadecanoyl-sn-glycerol 3-phosphate <=> PPi + H+ + CDP-1,2-dihexadecanoylglycerol | cytosol | 2.7.7.41 | 1217420_._6_._peg_._1506 | -
4-methyl-trans-pent-2-enoyl-ACP:NAD+ oxidoreductase (A-specific) | NADH + H+ + 4-methyl-trans-pent-2-enoyl-ACP => NAD + 4-methyl-pentanoyl-ACP | cytosol | 1.3.1.0 | 1217420_._6_._peg_._1176 | -
4-methyl-pentanoyl-ACP:malonyl-[acyl-carrier-protein] C-acyltransferase (decarboxylating) | Malonyl-acyl-carrierprotein- + 4-methyl-pentanoyl-ACP => CO2 + ACP + 6-methyl-3-oxo-heptanoyl-ACP | cytosol | 2.3.1.0 | 1217420_._6_._peg_._1166 and 1217420_._6_._peg_._1170 | -
12-methyl-trans-tridec-2-enoyl-ACP:NAD+ oxidoreductase (A-specific) | NADH + H+ + 12-methyl-trans-tridec-2-enoyl-ACP => NAD + 12-methyl-tridecanoyl-ACP | cytosol | 1.3.1.0 | 1217420_._6_._peg_._1176 | -
12-methyl-tridecanoyl-ACP:malonyl-[acyl-carrier-protein] C-acyltransferase (decarboxylating) | Malonyl-acyl-carrierprotein- + 12-methyl-tridecanoyl-ACP => CO2 + ACP + 14-methyl-3-oxo-pentadecanoyl-ACP | cytosol | 2.3.1.0 | 1217420_._6_._peg_._1166 and 1217420_._6_._peg_._1170 | -
[Protein]-L-serine epimerase | Protein serine <=> [Protein]-D-serine | cytosol | 5.1.1.16 | 1217420_._6_._peg_._809 | -
ADP:D-ribose-5-phosphate adenylyltransferase | ADP + ribose-5-phosphate <=> Phosphate + ADPribose | cytosol | 2.7.7.35 | 1217420_._6_._peg_._123 | -
isopentadecanoyl-lipoteichoic acid synthesis (n=24), linked, unsubstituted | 24 CDPglycerol + Diglucosyl-1,2 diisopentadecanoylglycerol <=> 24 CMP + 24 H+ + Isopentadecanoyllipoteichoic acid (n=24), linked, unsubstituted | cytosol | 2.7.8.12 | 1217420_._6_._peg_._761 | -
isopentadecanoyl-lipoteichoic acid synthesis (n=24), linked, glucose substituted | 24 UDP-glucose + Isopentadecanoyllipoteichoic acid (n=24), linked, unsubstituted <=> 24 UDP + Isopentadecanoyllipoteichoic acid (n=24), linked, glucose substituted | cytosol | 2.4.1.52 | 1217420_._6_._peg_._764 | -
isopentadecanoyl-lipoteichoic acid synthesis (n=24), unlinked, D-alanine substituted | 24 ATP + 24 D-Alanine + Isopentadecanoyllipoteichoic acid (n=24), linked, unsubstituted => 24 PPi + 24 AMP + 48 H+ + Isopentadecanoyllipoteichoic acid (n=24), linked, D-alanine substituted | cytosol | - | 1217420_._6_._peg_._307 | -
CMP-N-acetylneuraminate:alpha-N-acetylneuraminyl-2,3-beta-D-galactoside alpha-2,8-N-acetylneuraminyltransferase | CMP-N-acetylneuraminate + alpha-N-Acetylneuraminyl-2,3-beta-D-galactosyl-R <=> CMP + H+ + alpha-N-Acetylneuraminyl-2,8-alpha-N-acetylneuraminyl-2,3-beta-D- galactosyl-R | cytosol | 2.4.99.8 | 1217420_._6_._peg_._1574 | -
S-Methyl-3-phospho-1-thio-D-glycerate phosphohydrolase | H2O + S-Methyl-3-phospho-1-thio-D-glycerate <=> Phosphate + H+ + S-Methyl-1-thio-D-glycerate | cytosol | 3.1.3.14 | 1217420_._6_._peg_._1281 | -
Lysolecithin 2,3-acylmutase | 3-Lysolecithin <=> 2-Lysolecithin | cytosol | 5.4.1.1 | 1217420_._6_._peg_._935 | -
isopentadecanoyl-phosphatidate cytidylyltransferase | CTP + 1,2-diisopentadecanoyl-sn-glycerol 3-phosphate <=> PPi + H+ + CDP-1,2-diisopentadecanoylglycerol | cytosol | 2.7.7.41 | 1217420_._6_._peg_._1506 | -
Dihydrolipoamide:NAD+ oxidoreductase | NAD + Dihydrolipoamide <=> NADH + H+ + Lipoamide | cytosol | 1.8.1.4 | 1217420_._6_._peg_._1039 | -
6-phospho-beta-D-glucosyl-(1->4)-D-glucose 6-phosphoglucohydrolase | H2O + cellobiose 6-phoshate => D-Glucose + D-glucose-6-phosphate | cytosol | 3.2.1.86 | (1217420_._6_._peg_._1424 or 1217420_._6_._peg_._623) or (1217420_._6_._peg_._1424 or 1217420_._6_._peg_._623) | -
8-methyl-trans-non-2-enoyl-ACP:NAD+ oxidoreductase (A-specific) | NADH + H+ + 8-methyl-trans-non-2-enoyl-ACP => NAD + 8-methyl-nonanoyl-ACP | cytosol | 1.3.1.0 | 1217420_._6_._peg_._1176 | -
8-methyl-nonanoyl-ACP:malonyl-[acyl-carrier-protein] C-acyltransferase (decarboxylating) | Malonyl-acyl-carrierprotein- + 8-methyl-nonanoyl-ACP => CO2 + ACP + 10-methyl-3-oxo-undecanoyl-ACP | cytosol | 2.3.1.0 | 1217420_._6_._peg_._1166 and 1217420_._6_._peg_._1170 | -
myristoyl-lipoteichoic acid synthesis (n=24), linked, unsubstituted | 24 CDPglycerol + Diglucosyl-1,2 dimyristoylglycerol <=> 24 CMP + 24 H+ + Myristoyllipoteichoic acid (n=24), linked, unsubstituted | cytosol | 2.7.8.12 | 1217420_._6_._peg_._761 | -
myristoyl-lipoteichoic acid synthesis (n=24), unlinked, D-alanine substituted | 24 ATP + 24 D-Alanine + Myristoyllipoteichoic acid (n=24), linked, unsubstituted => 24 PPi + 24 AMP + 50 H+ + Myristoyllipoteichoic acid (n=24), linked, D-alanine substituted | cytosol | - | 1217420_._6_._peg_._307 | -
myristoyl-lipoteichoic acid synthesis (n=24), linked, glucose substituted | 24 UDP-glucose + Myristoyllipoteichoic acid (n=24), linked, unsubstituted <=> 24 UDP + Myristoyllipoteichoic acid (n=24), linked, glucose substituted | cytosol | 2.4.1.52 | 1217420_._6_._peg_._764 | -
Undecaprenyl-diphospho-N-acetylmuramoyl-(N-acetylglucosamine)- | ATP + NH3 + Undecaprenyl-diphospho-N-acetylmuramoyl--N-acetylglucosamine-L-ala-D-glu-meso-2-6-diaminopimeloyl-D-ala-D-ala => ADP + Phosphate + H+ + Undecaprenyl-diphospho-N-acetylmuramoyl-(N-acetylglucosamine)-L-alanyl-D-glutaminyl-meso-2,6-diaminopimeloyl-D-alanyl-D-alanine | cytosol | 6.3.1.2 | 1217420_._6_._peg_._1628 | -
CDP-glycerol:poly(glycerophosphate) glycerophosphotransferase | 45 CDPglycerol + N-Acetyl-beta-D-mannosaminyl-1,4-N-acetyl-D- glucosaminyldiphosphoundecaprenol <=> 45 CMP + 45 H+ + Prenol-45n teichoic acid | cytosol | 2.7.8.12 | 1217420_._6_._peg_._761 and 1217420_._6_._peg_._761 | -
Poly(glycerol-phosphate) alpha-glucosyltransferase | 45 UDP-glucose + Prenol-45n teichoic acid <=> 45 UDP + Prenol-45n teichoic acid-glucose substituted | cytosol | 2.4.1.52 | 1217420_._6_._peg_._764 | -
D-alanine-poly(phosphoribitol) ligase | 45 ATP + 45 D-Alanine + Prenol-45n teichoic acid => 45 PPi + 45 AMP + 90 H+ + Prenol-45n teichoic acid-alanine substituted | cytosol | 6.1.1.13 | 1217420_._6_._peg_._307 and 1217420_._6_._peg_._310 and 1217420_._6_._peg_._311 | -
adenylate kinase (Inorganic triphosphate) | AMP + Triphosphate <=> ADP + PPi | cytosol | - | 1217420_._6_._peg_._732 | -
rxn04133 | H2O + 5-Hydroxyisourate => CO2 + H+ + Allantoin | cytosol | - | - | -
palmitoyl-lipoteichoic acid synthesis (n=24), linked, unsubstituted | 24 CDPglycerol + Diglucosyl-1,2 dipalmitoylglycerol <=> 24 CMP + 24 H+ + Palmitoyllipoteichoic acid (n=24), linked, unsubstituted | cytosol | 2.7.8.12 | 1217420_._6_._peg_._761 | -
palmitoyl-lipoteichoic acid synthesis (n=24), linked, glucose substituted | 24 UDP-glucose + Palmitoyllipoteichoic acid (n=24), linked, unsubstituted <=> 24 UDP + Palmitoyllipoteichoic acid (n=24), linked, glucose substituted | cytosol | 2.4.1.52 | 1217420_._6_._peg_._764 | -
palmitoyl-lipoteichoic acid synthesis (n=24), unlinked, D-alanine substituted | 24 ATP + 24 D-Alanine + Palmitoyllipoteichoic acid (n=24), linked, unsubstituted => 24 PPi + 24 AMP + 48 H+ + Palmitoyllipoteichoic acid (n=24), linked, D-alanine substituted | cytosol | - | 1217420_._6_._peg_._307 | -
hydrogen peroxide reductase (thioredoxin) | H2O2 + trdrd => 2 H2O + trdox | cytosol | 1.11.1.- | Thioredoxin | -
Cystathionine L-homocysteine-lyase (deaminating) | H2O + Cystathionine => NH3 + Pyruvate + Homocysteine | cytosol | 4.4.1.8 | 1217420_._6_._peg_._1588 | -
trans-Octodec-2-enoyl-ACP:NAD+ oxidoreductase (A-specific) | NADH + H+ + trans-Octodec-2-enoyl-ACP => NAD + Octodecanoyl-ACP | cytosol | 1.3.1.0 | 1217420_._6_._peg_._1176 | -
rxn06759 | CMP-N-acetylneuraminate + GM1 <=> CMP + H+ + GD1b | cytosol | 2.4.99.8 | 1217420_._6_._peg_._1574 | -
CDP-diacylglycerol synthetase (n-C14:0) | CTP + 1,2-ditetradecanoyl-sn-glycerol 3-phosphate <=> PPi + H+ + CDP-1,2-ditetradecanoylglycerol | cytosol | 2.7.7.41 | 1217420_._6_._peg_._1506 | -
S-Alkyl-L-cysteine S-oxide alkyl-sulfenate-lyase | S-Alkyl-L-cysteine S-oxide <=> Dehydroalanine + Alkyl sulfenate | cytosol | 4.4.1.4 | 1217420_._6_._peg_._1588 | -
2-dehydropantoate formaldehyde-lyase (3-methyl-2-oxobutanoate-forming) | 2-Dehydropantoate <=> Formaldehyde + 3-Methyl-2-oxobutanoate | cytosol | 2.1.2.11, 4.1.2.12 | 1217420_._6_._peg_._1595 | -
formaldehyde:NAD+ oxidoreductase (mycothiol-formylating) | NAD + Formaldehyde + Mycothiol <=> NADH + H+ + S-Formylmycothiol | cytosol | 1.2.1.-, 1.2.1.66 | 1217420_._6_._peg_._1514 | -
2-octaprenylphenol hydroxylase | O2 + 2 2-Octaprenylphenol => 2 2-Octaprenyl-6-hydroxyphenol | cytosol | - | - | -
Lysophospholipase L2 (2-acylglycerophosphoglycerol, n-C18:0) | H+ + ocdca + Glycerophosphoglycerol => H2O + 2-Acyl-sn-glycero-3-phosphoglycerol octadecanoyl | cytosol | 3.1.1.5 | - | -
Phospholipase A1 (phosphatidylglycerol, n-C18:0) (periplasm) | H+ + ocdca + 2-Acyl-sn-glycero-3-phosphoglycerol octadecanoyl => H2O + Phosphatidylglycerol dioctadecanoyl | cytosol | 3.1.1.32 | - | -
stearoyl-cardiolipin synthase | 2 Phosphatidylglycerol dioctadecanoyl => Glycerol + Stearoylcardiolipin (B. subtilis) | cytosol | - | - | -
TECA4S | H2O + 30 UDP-glucose + 30 UDP-N-acetyl-D-galactosamine => 30 UDP + 30 H+ + 30 UMP + tcam | cytosol | - | - | -
Lysophospholipase L2 (2-acylglycerophosphoethanolamine, n-C18:0) | H+ + Glycerophosphoethanolamine + ocdca => H2O + 2-Acyl-sn-glycero-3-phosphoethanolamine (n-C18:0) | cytosol | 3.1.1.5 | - | -
Phospholipase A1 (phosphatidylethanolamine, n-C18:0) (periplasm) | H+ + ocdca + 2-Acyl-sn-glycero-3-phosphoethanolamine (n-C18:0) => H2O + phosphatidylethanolamine dioctadecanoyl | cytosol | 3.1.1.32 | - | -
Adenosine 3',5'-bisphosphate 3'-phosphohydrolase | H2O + Adenosine 3-5-bisphosphate => Phosphate + AMP | cytosol | 3.1.3.7 | - | -
trans-hexaprenyltranstransferase | Isopentenyldiphosphate + all-trans-Hexaprenyl diphosphate => PPi + H+ + all-trans-Heptaprenyl diphosphate | cytosol | 2.5.1.-, 2.5.1.30 | - | -
rxn12008 | Isopentenyldiphosphate + all-trans-Heptaprenyl diphosphate => PPi + H+ + Farnesylfarnesylgeraniol | cytosol | 2.5.1.- | - | -
2-octaprenyl-6-methoxyphenol hydroxylase | O2 + 2-Octaprenyl-6-methoxyphenol => H2O + 2-Octaprenyl-6-methoxy-1,4-benzoquinone | cytosol | - | - | -
biotin-carboxyl-carrier-protein:carbon-dioxide ligase (ADP-forming) | ATP + H2CO3 + Holo-[carboxylase] <=> ADP + Phosphate + H+ + Carboxybiotin-carboxyl-carrier protein | cytosol | 6.3.4.14 | 1217420_._6_._peg_._1171 and 1217420_._6_._peg_._1173 | -
Acetyl-CoA:carbon-dioxide ligase (ADP-forming) | Acetyl-CoA + Carboxybiotin-carboxyl-carrier protein => Malonyl-CoA + Holo-[carboxylase] | cytosol | 6.4.1.2 | 1217420_._6_._peg_._1174 and 1217420_._6_._peg_._1175 | -
S-Adenosyl-L-methionine:[myelin-basic-protein]-arginine Nw-methyltransferase | S-Adenosyl-L-methionine + [Myelin basic protein]-arginine <=> S-Adenosyl-homocysteine + H+ + [Myelin basic protein]-N(omega)-methylarginine | cytosol | 2.1.1.126 | 1217420_._6_._peg_._1079 | -
S-adenosylmethione:2-demthylmenaquinone methyltransferase (menaquinone 7) | S-Adenosyl-homocysteine + H+ + Menaquinone 7 => S-Adenosyl-L-methionine + 2dmmq7 | cytosol | - | - | -
S-adenosylmethione:2-demethylmenaquinone methyltransferase | S-Adenosyl-L-methionine + 2-Demethylmenaquinone 8 => S-Adenosyl-homocysteine + H+ + Menaquinone 8 | cytosol | - | - | -
L-Lactate dehydrogenase (menaquinone) | L-Lactate + Menaquinone 8 => Pyruvate + Menaquinol 8 | cytosol | 1.1.2.3 | 1217420_._6_._peg_._455 or 1217420_._6_._peg_._486 | -
1,4-dihydroxy-2-naphthoate octaprenyltransferase | NADH + CO2 + PPi + H+ + 2dmmq7 => NAD + 1-4-Dihydroxy-2-naphthoate + all-trans-Heptaprenyl diphosphate | cytosol | - | - | -